Pathway: Terpenoid backbone biosynthesis - Bacillus thuringiensis serovar thuringiensis IS5056
KEGG pathway btht00900
Organism: Bacillus thuringiensis serovar thuringiensis IS5056 (Prokaryotes > Bacteria > Bacilli > Bacillus)
Projected from a reference pathway through KEGG orthologs, so not all of it need apply to this organism.
Only part of this genome's gene assignments is listed here.
Class: Metabolism > Metabolism of terpenoids and polyketides

Terpenoids, also known as isoprenoids, are a large class of natural products consisting of isoprene (C5) units. There are two biosynthetic pathways, the mevalonate pathway and the non-mevalonate pathway or the MEP/DOXP pathway, for the terpenoid building blocks: isopentenyl diphosphate (IPP) and dimethylallyl diphosphate (DMAPP). The action of prenyltransferases then generates higher-order building blocks: geranyl diphosphate (GPP), farsenyl diphosphate (FPP), and geranylgeranyl diphosphate (GGPP), which are the precursors of monoterpenoids (C10), sesquiterpenoids (C15), and diterpenoids (C20), respectively. Condensation of these building blocks gives rise to the precursors of sterols (C30) and carotenoids (C40). The MEP/DOXP pathway is absent in higher animals and fungi, but in green plants the MEP/DOXP and mevalonate pathways co-exist in separate cellular compartments. The MEP/DOXP pathway, operating in the plastids, is responsible for the formation of essential oil monoterpenes and linalyl acetate, some sesquiterpenes, diterpenes, and carotenoids and phytol. The mevalonate pathway, operating in the cytosol, gives rise to triterpenes, sterols, and most sesquiterpenes.

Reactions
* Acetyl-CoA <=> Acetoacetyl-CoA. 2 Acetyl-CoA <=> CoA + Acetoacetyl-CoA (R00238, EC 2.3.1.9). Catalysed by acetyl-CoA C-acetyltransferase: H175_ch3632, H175_ch4095, H175_ch5473.
* 4-(Cytidine 5'-diphospho)-2-C-methyl-D-erythritol => 2-Phospho-4-(cytidine 5'-diphospho)-2-C-methyl-D-erythritol. 4-(Cytidine 5'-diphospho)-2-C-methyl-D-erythritol + ATP <=> 2-Phospho-4-(cytidine 5'-diphospho)-2-C-methyl-D-erythritol + ADP (R05634, EC 2.7.1.148). Catalysed by 4-diphosphocytidyl-2-C-methyl-D-erythritol kinase: H175_ch0040.
* trans,trans-Farnesyl diphosphate => all-trans-Heptaprenyl diphosphate. trans,trans-Farnesyl diphosphate + 4 Isopentenyl diphosphate <=> all-trans-Heptaprenyl diphosphate + 4 Diphosphate (R09247, EC 2.5.1.30). Catalysed by heptaprenyl diphosphate synthase component 2: H175_ch1459.

Modules complete in this genome
* C5 isoprenoid biosynthesis, non-mevalonate pathway (M00096)
